Cardiolipin Biosynthesis CL(16:0/16:0/i-17:0/18:2(9Z,11Z)) (SMP0301556)

Organism: Mus musculus
Category: Metabolite Pathway / Metabolic

Description
Cardiolipin (CL) is an important component of the inner mitochondrial membrane where it constitutes about 20% of the total lipid composition. It is essential for the optimal function of numerous enzymes that are involved in mitochondrial energy metabolism (Wikipedia). Cardiolipin biosynthesis occurs mainly in the mitochondria, but there also exists an alternative synthesis route for CDP-diacylglycerol that takes place in the endoplasmic reticulum. This second route may supplement this pathway. All membrane-localized enzymes are coloured dark green in the image. First, dihydroxyacetone phosphate (or glycerone phosphate) from glycolysis is used by the cytosolic enzyme glycerol-3-phosphate dehydrogenase [NAD(+)] to synthesize sn-glycerol 3-phosphate. Second, the mitochondrial outer membrane enzyme glycerol-3-phosphate acyltransferase esterifies an acyl-group to the sn-1 position of sn-glycerol 3-phosphate to form 1-acyl-sn-glycerol 3-phosphate (lysophosphatidic acid or LPA). Third, the enzyme 1-acyl-sn-glycerol-3-phosphate acyltransferase converts LPA into phosphatidic acid (PA or 1,2-diacyl-sn-glycerol 3-phosphate) by esterifying an acyl-group to the sn-2 position of the glycerol backbone. PA is then transferred to the inner mitochondrial membrane to continue cardiolipin synthesis. Fourth, magnesium-dependent phosphatidate cytidylyltransferase catalyzes the conversion of PA into CDP-diacylglycerol. Fifth, CDP-diacylglycerol--glycerol-3-phosphate 3-phosphatidyltransferase synthesizes phosphatidylglycerophosphate (PGP). Sixth, phosphatidylglycerophosphatase and protein-tyrosine phosphatase dephosphorylates PGP to form phosphatidylglycerol (PG). Last, cardiolipin synthase catalyzes the synthesis of cardiolipin by transferring a phosphatidyl group from a second CDP-diacylglycerol to PG. It requires a divalent metal cation cofactor.

References
PMID 3027100, PMID 3755721, PMID 3015943, PMID 1721057, PMID 16682971, PMID 16141072